Inorganic Ion Transport and Metabolism in Xanthomonas oryzae pv. oryzae KACC 10331
Subsystem of KBase model GCF_000007385.1, a genome-scale metabolic model of Xanthomonas oryzae pv. oryzae KACC 10331. It holds 6 reactions and 13 genes.
The model file names no subsystems; reactions are grouped by the subsystem or pathway that their identifiers have in BiGG, VMH, KEGG or MetaCyc, so a group may be only a fragment of its pathway.

1. iron (II) transport via ABC system (rxn05555_c0)
   H2O [cytosol] + ATP [cytosol] + Fe2+ [extracellular space] → ADP [cytosol] + Phosphate [cytosol] + H+ [cytosol] + Fe2+ [cytosol]
   Genes: XOO_RS14290

2. phosphate-transporting ATPase (rxn05145_c0), EC 3.6.3.27, 3.A.1.7.-, 7.3.2.1
   H2O [cytosol] + ATP [cytosol] + Phosphate [extracellular space] ⇌ ADP [cytosol] + 2 Phosphate [cytosol] + H+ [cytosol]
   Genes: XOO_RS12120 and XOO_RS12125 and XOO_RS12110 and XOO_RS12130 and XOO_RS12115

3. K(+)-importing ATPase (rxn10168_c0), EC 3.6.3.10, 3.6.3.12, 7.2.2.d
   H2O [cytosol] + ATP [cytosol] + K+ [extracellular space] → ADP [cytosol] + Phosphate [cytosol] + H+ [cytosol] + K+ [cytosol]
   Genes: XOO_RS19015 or XOO_RS19020 or XOO_RS19010

4. sulfate-transporting ATPase (rxn05153_c0), EC 3.6.3.25
   H2O [cytosol] + ATP [cytosol] + Sulfate [extracellular space] → ADP [cytosol] + Phosphate [cytosol] + Sulfate [cytosol] + H+ [cytosol]
   Genes: XOO_RS18260 and XOO_RS18275 and XOO_RS18265 and XOO_RS18270

5. ATP phosphohydrolase (ferric-ion-transporting) (rxn05195_c0), EC 3.6.3.30, 7.2.2.e
   H2O [cytosol] + ATP [cytosol] + fe3 [extracellular space] → ADP [cytosol] + Phosphate [cytosol] + H+ [cytosol] + fe3 [cytosol]

6. thiosulfate transport via ABC system (rxn05176_c0), EC 3.6.3.25, 7.3.2.d
   H2O [cytosol] + ATP [cytosol] + H2S2O3 [extracellular space] → ADP [cytosol] + Phosphate [cytosol] + H+ [cytosol] + H2S2O3 [cytosol]
   Genes: XOO_RS18275 or XOO_RS18260